SRR9275332.asm1 (Gibbons-Lab/2021_microbiome_course_data): Purine metabolism (De novo)
Organism: an organism or community that the file does not name
3 reactions and 4 genes.
The model file names no subsystems; reactions are grouped by the subsystem or pathway that their identifiers have in BiGG, VMH, KEGG or MetaCyc, so a group may be only a fragment of its pathway.

1. Phosphoribosylamine---glycine ligase, EC 6.3.4.13
   ATP + Glycine + 5-Phospho-beta-D-ribosylamine <-> ADP + N1-(5-Phospho-D-ribosyl)glycinamide + H+ + Phosphate  (cytosol)
   Genes: k141_37_165
   KEGG R04144; MetaNetX MNXR103139

2. Phosphoribosylformylglycinamidine cyclo-ligase, EC 6.3.3.1
   ATP + 2-(Formamido)-N1-(5-phospho-D-ribosyl)acetamidine -> ADP + 5-amino-1-(5-phospho-D-ribosyl)imidazole + Phosphate + H+  (cytosol)
   Genes: k141_37_164
   Rhea 23032, 23033; MetaNetX MNXR138720

3. Phosphoribosylaminoimidazole carboxylase  ATP dependent
   5-amino-1-(5-phospho-D-ribosyl)imidazole + ATP + CO2 + H2O -> 5-amino-1-(5-phospho-D-ribosyl)imidazole-4-carboxylate + ADP + 2 H+ + Phosphate  (cytosol)
   Genes: k141_37_171 and k141_37_172
   MetaNetX MNXR95643